Starch and sucrose metabolism in Shigella dysenteriae 1617
Subsystem of AGORA2 Shigella dysenteriae 1617, a genome-scale metabolic model of Shigella dysenteriae 1617, version 2.01. It holds 17 reactions and 12 genes.

1. Amylomaltase (maltotriose) (AMALT1), EC 2.4.1.25
   Maltose + maltotriose => D-glucose + Maltotetraose  (cytosol)
   Genes: SD1617_RS11105

2. Amylomaltase (maltotetraose) (AMALT2), EC 2.4.1.25
   Maltose + Maltotetraose => D-glucose + maltopentaose  (cytosol)
   Genes: SD1617_RS11105

3. Amylomaltase (maltopentaose) (AMALT3), EC 2.4.1.25
   Maltose + maltopentaose => D-glucose + Maltohexaose  (cytosol)
   Genes: SD1617_RS11105

4. Amylomaltase (maltohexaose) (AMALT4), EC 2.4.1.25
   Maltose + Maltohexaose => D-glucose + maltoheptaose  (cytosol)
   Genes: SD1617_RS11105

5. Maltodextrin phosphorylase (maltoheptaose) (MLTP3), EC 2.4.1.1
   maltoheptaose + phosphate <=> D-Glucose 1-phosphate + Maltohexaose  (cytosol)
   Genes: SD1617_RS11100

6. Maltodextrin phosphorylase (maltopentaose) (MLTP1), EC 2.4.1.1
   maltopentaose + phosphate <=> D-Glucose 1-phosphate + Maltotetraose  (cytosol)
   Genes: SD1617_RS11100

7. Maltodextrin phosphorylase (maltohexaose) (MLTP2), EC 2.4.1.1
   Maltohexaose + phosphate <=> D-Glucose 1-phosphate + maltopentaose  (cytosol)
   Genes: SD1617_RS11100

8. 1,4-beta-D-Glucan glucohydrolase, reversible (BGLAr), EC 3.2.1.21
   cellobiose + H2O <=> 2 beta D-glucose  (cytosol)
   Genes: SD1617_RS21450

9. beta-fructofuranosidase (FFSD), EC 3.2.1.26
   H2O + Sucrose 6-phosphate => D-Fructose + D-Glucose 6-phosphate  (cytosol)
   Genes: SD1617_RS06670

10. alpha,alpha-trehalose-phosphate synthase (UDP-forming) (TRE6PS), EC 2.4.1.15
   D-Glucose 6-phosphate + UDPglucose => H+ + alpha,alpha-Trehalose 6-phosphate + UDP  (cytosol)
   Genes: SD1617_RS27585

11. trehalose-6-phosphate hydrolase (TRE6PH), EC 3.2.1.93
   H2O + alpha,alpha-Trehalose 6-phosphate => D-Glucose 6-phosphate + D-glucose  (cytosol)
   Genes: SD1617_RS02930

12. glycogen synthase (ADPGlc) (GLCS1), EC 2.4.1.21
   ADP alpha-D-glucoside(2-) => ADP + Glycogen + H+  (cytosol)
   Genes: SD1617_RS10625

13. glycogen phosphorylase (GLCP)
   Glycogen + phosphate => D-Glucose 1-phosphate  (cytosol)
   Genes: SD1617_RS11100 or SD1617_RS10620

14. maltose-6-phosphate hydrolase (MALT6PH), EC 3.2.1.122
   H2O + Maltose 6-phosphate => D-Glucose 6-phosphate + D-glucose  (cytosol)
   Genes: SD1617_RS03490

15. maltose O-acetyltransferase (MALTATr), EC 2.3.1.79
   Acetyl-CoA + Maltose <=> Acetyl-maltose + CoA  (cytosol)
   Genes: SD1617_RS12095

16. Alpha, Alpha-Trehalase (TREH), EC 3.2.1.28
   H2O + Trehalose => 2 D-glucose  (cytosol)
   Genes: SD1617_RS26950

17. UDPglucose Pyrophosphohydrolase (UDPGP), EC 3.6.1.45, 3.6.1.8, 3.6.1.9
   H2O + UDPglucose => D-Glucose 1-phosphate + 2 H+ + UMP  (cytosol)
   Genes: SD1617_RS12210

Genes: SD1617_RS11105, SD1617_RS21450, SD1617_RS06670, SD1617_RS11100, SD1617_RS10620, SD1617_RS10625, SD1617_RS03490, SD1617_RS12095, SD1617_RS02930, SD1617_RS27585, SD1617_RS26950, SD1617_RS12210